Glutamate metabolism in Escherichia coli KTE198
Subsystem of AGORA2 Escherichia coli KTE198, a genome-scale metabolic model of Escherichia coli KTE198, version 2.01. It holds 12 reactions and 22 genes.

- D-Glutamate <-> 5-Oxo-D-proline + H2O in the cytosol. D-Glutamate hydro-lyase (cyclizing), encoded by A157_RS20935.
- D-Glutamate <-> L-glutamate in the cytosol. glutamate racemase (EC 5.1.1.3), encoded by 1181744.3.5118.peg. MetaNetX MNXR31606.
- 4-Aminobutanoate + 2-Oxoglutarate <-> L-glutamate + Succinic semialdehyde in the cytosol. 4-aminobutyrate transaminase (EC 2.6.1.19), encoded by A157_RS20790 or A157_RS04195. MetaNetX MNXR30569.
- 2-Oxoglutarate + L-alanine <-> L-glutamate + Pyruvate in the cytosol. L-Alanine Transaminase (EC 2.6.1.2), encoded by 1181744.3.3247.peg. Rhea 19456; KEGG R00258; MetaNetX MNXR95698.
- ATP + L-glutamate + H+ <-> ADP + L-Glutamyl 1-phosphate in the cytosol. ATP:L-glutamate 1-phosphotransferase, encoded by A157_RS19450 or WP_000111269.1.
- ATP + L-glutamate + Ammonium -> ADP + L-glutamine + H+ + phosphate in the cytosol. Glutamine Synthetase (EC 6.3.1.2), encoded by 1181744.3.5013_18.peg. Rhea 16172; KEGG R00253; MetaNetX MNXR100024.
- L-glutamine + H2O -> L-glutamate + Ammonium in the cytosol. glutaminase (EC 1.4.1.13, 1.4.7.1, 3.5.1.2, 3.5.1.38, 4.3.3.6, 6.3.4.2, 6.3.5.2, 6.3.5.4, 6.3.5.5), encoded by 1181744.3.2256.peg or 1181744.3.999.peg. Rhea 15892; KEGG R00256; MetaNetX MNXR100030.
- L-glutamate + H+ -> 4-Aminobutanoate + CO2 in the cytosol. Glutamate Decarboxylase (EC 4.1.1.15), encoded by (A157_RS16170 or A157_RS02995) or (WP_000978651.1 or WP_001295380.1). Rhea 17788; KEGG R00261; MetaNetX MNXR95942.
- 2 L-glutamate + NADP+ <-> 2-Oxoglutarate + L-glutamine + H+ + NADPH in the cytosol. L-Glutamate:NADP+ oxidoreductase (transaminating) (EC 1.4.1.13), encoded by A157_RS17695 and (A157_RS20875 or A157_RS17690). MetaNetX MNXR31609.
- 2-Oxoglutarate + L-glutamine + H+ + NADH -> 2 L-glutamate + NAD+ in the cytosol. glutamate synthase (NADH2) (EC 1.4.1.13), encoded by 1181744.3.3605_2.peg or 1181744.3.3879_2.peg or 1181744.3.4310_1.peg or 1181744.3.4311_2.peg. MetaNetX MNXR31608.
- 1-Pyrroline-5-carboxylate + 2 H2O + NAD+ -> L-glutamate + H+ + NADH in the cytosol. 1-pyrroline-5-carboxylate dehydrogenase (EC 1.5.1.12), encoded by A157_RS06055. MetaNetX MNXR69619.
- L-Glutamate 5-semialdehyde + H2O + NAD+ -> L-glutamate + 2 H+ + NADH in the cytosol. 1-pyrroline-5-carboxylate dehydrogenase (EC 1.5.1.12), encoded by A157_RS06055. MetaNetX MNXR32297.

Genes: A157_RS20790, A157_RS04195, 1181744.3.3247.peg, A157_RS19450, WP_000111269.1, 1181744.3.5013_18.peg, A157_RS16170, A157_RS02995, WP_000978651.1, WP_001295380.1, A157_RS20935, 1181744.3.2256.peg, 1181744.3.999.peg, A157_RS17695, A157_RS20875, A157_RS17690, 1181744.3.5118.peg, 1181744.3.3605_2.peg, 1181744.3.3879_2.peg, 1181744.3.4310_1.peg, 1181744.3.4311_2.peg, A157_RS06055